HT29 (SysBioChalmers/EnzymeConstrained_humanModels): Exchange/demand reactions (part 3 of 3)
Organism: Homo sapiens
587 reactions.

reaction | equation | compartment | EC | gene rule | PMID
EX_xolest226_hs[e]: Exchange of Cholesteryl Docosahexanoate, Cholesterol-Ester (22:6, Delta 4, 7, 10, 13, 16, 19) | Cholesteryl Docosahexanoate, Cholesterol-Ester (22:6, Delta 4,7,10,13,16,19) [extracellular] <-> Cholesteryl Docosahexanoate, Cholesterol-Ester (22:6, Delta 4,7,10,13,16,19) [boundary] | several | - | - | -
EX_CE2510[e]: Exchange of 11-Cis-Eicosenoate | cis-gondoic acid [extracellular] <-> cis-gondoic acid [boundary] | several | - | - | -
EX_ddca[e]: Exchange of Laurate | lauric acid [extracellular] <-> lauric acid [boundary] | several | - | - | -
EX_ttdcea[e]: Exchange of Tetradecenoate (N-C14:1) | (9E)-tetradecenoic acid [extracellular] <-> (9E)-tetradecenoic acid [boundary] | several | - | - | -
EX_bgly[e]: Exchange of Hippurate (Benzoylglycinate) | hippurate [extracellular] <-> hippurate [boundary] | several | - | - | -
EX_pcresol[e]: P-Cresol Exchange | P-Cresol [extracellular] <-> P-Cresol [boundary] | several | - | - | -
EX_sphmyln_hs[e]: Exchange of Sphingomyelin | SM pool [extracellular] <-> SM pool [boundary] | several | - | - | -
EX_acgal[e]: Exchange of N-Acetylgalactosamine | N-acetylgalactosamine [extracellular] <-> N-acetylgalactosamine [boundary] | several | - | - | -
EX_acnam[e]: Exchange of N-Acetylneuraminate | N-acetylneuraminate [extracellular] <-> N-acetylneuraminate [boundary] | several | - | - | -
EX_dxtrn[e]: Exchange of Phosphorylase-Limit Dextrin | glycogenin G4G4 [extracellular] <-> glycogenin G4G4 [boundary] | several | - | - | -
EX_dhcholestanate[e]: Exchange of 3Alpha, 7Alpha-Dihydroxy-5Beta-Cholestanate | 3alpha,7alpha-dihydroxy-5beta-cholestanate [extracellular] <-> 3alpha,7alpha-dihydroxy-5beta-cholestanate [boundary] | several | - | - | -
EX_thcholstoic[e]: Exchange of 3Alpha, 7Alpha, 12Alpha-Trihydroxy-5Beta-Cholestanoate | 3alpha,7alpha,12alpha-trihydroxy-5beta-cholestanate [extracellular] <-> 3alpha,7alpha,12alpha-trihydroxy-5beta-cholestanate [boundary] | several | - | - | -
EX_xol7ah3[e]: Exchange of 5Beta-Cholestane-3Alpha, 7Alpha, 26-Triol | 5beta-cholestane-3alpha,7alpha,26-triol [extracellular] <-> 5beta-cholestane-3alpha,7alpha,26-triol [boundary] | several | - | - | -
EX_xol7aone[e]: Exchange of 7Alpha-Hydroxycholest-4-En-3-One | 7alpha-hydroxycholest-4-en-3-one [extracellular] <-> 7alpha-hydroxycholest-4-en-3-one [boundary] | several | - | - | -
EX_xoldiolone[e]: Exchange of 7Alpha, 12Alpha-Dihydroxycholest-4-En-3-One | 7alpha,12alpha-dihydroxycholest-4-en-3-one [extracellular] <-> 7alpha,12alpha-dihydroxycholest-4-en-3-one [boundary] | several | - | - | -
EX_7klitchol[e]: Exchange of 7-Ketolithocholate | 7-Ketolithocholate [extracellular] <-> 7-Ketolithocholate [boundary] | several | - | - | -
EX_2obut[e]: Exchange of 2-Oxobutanoate | 2-oxobutyrate [extracellular] <-> 2-oxobutyrate [boundary] | several | - | - | -
EX_ppi[e]: Exchange of Ppi | PPi [extracellular] <-> PPi [boundary] | several | - | - | -
EX_nh4[e]: Exchange of Ammonia | NH4+ [extracellular] <-> NH4+ [boundary] | several | - | - | -
EX_ptrc[e]: Exchange of 1, 4-Butanediammonium | putrescine [extracellular] <-> putrescine [boundary] | several | - | - | -
EX_spmd[e]: Exchange of Spermidine | spermidine [extracellular] <-> spermidine [boundary] | several | - | - | -
EX_phpyr[e]: Exchange of Phenylpyruvate | phenylpyruvate [extracellular] <-> phenylpyruvate [boundary] | several | - | - | -
EX_tym[e]: Exchange of Tyramine | tyramine [extracellular] <-> tyramine [boundary] | several | - | - | -
EX_2hyoxplac[e]: 2-Hydroxyphenylacetate | 2-hydroxyphenylacetate [extracellular] <-> 2-hydroxyphenylacetate [boundary] | several | - | - | -
EX_sucsal[e]: Exchange of Succinic Semialdehyde | succinate semialdehyde [extracellular] <-> succinate semialdehyde [boundary] | several | - | - | -
EX_13_cis_retn[e]: Exchange of 13-Cis-Retinoate | 13-cis-retinoate [extracellular] <-> 13-cis-retinoate [boundary] | several | - | - | -
EX_CE7090[e]: Exchange of 18R-Hydroxy-5Z,8Z,11Z,14Z,16E-Eicosapentaenoic Acid | (18R)-HEPE [extracellular] <-> (18R)-HEPE [boundary] | several | - | - | -
EX_CE7085[e]: Exchange of (+-)-5-Hydroxy-6E,8Z,11Z,14Z,17Z-Eicosapentaenoic Acid | 5(S)-HEPE [extracellular] <-> 5(S)-HEPE [boundary] | several | - | - | -
EX_CE7096[e]: Exchange of 5,15-Dihydroxyeicosatetraenoic Acid | 5,15-DiHETE [extracellular] <-> 5,15-DiHETE [boundary] | several | - | - | -
EX_CE4877[e]: Exchange of 15-Deoxy-Prostaglandin J2 | 15-deoxy-prostaglandin J2 [extracellular] <-> 15-deoxy-prostaglandin J2 [boundary] | several | - | - | -
EX_CE1447[e]: Exchange of 11-Dehydrothromboxane B2 | 11-dehydro-thromboxane B2 [extracellular] <-> 11-dehydro-thromboxane B2 [boundary] | several | - | - | -
EX_trypta[e]: Exchange of Tryptamine | tryptamine [extracellular] <-> tryptamine [boundary] | several | - | - | -
EX_CE4890[e]: Exchange of N-Methylsalsolinol | N-methylsalsolinol [extracellular] <-> N-methylsalsolinol [boundary] | several | - | - | -
EX_mhista[e]: Exchange of N(Tele)-Methylhistaminium | N-methylhistamine [extracellular] <-> N-methylhistamine [boundary] | several | - | - | -
EX_13dampp[e]: Exchange of Trimethylenediaminium | 1,3-diaminopropane [extracellular] <-> 1,3-diaminopropane [boundary] | several | - | - | -
EX_sphings[e]: Exchange of Sphingosine | sphingosine [extracellular] <-> sphingosine [boundary] | several | - | - | -
EX_hdd2crn[e]: Exchange of Trans-Hexadec-2-Enoyl Carnitine | hexadecenoylcarnitine(9) [extracellular] <-> hexadecenoylcarnitine(9) [boundary] | several | - | - | -
EX_mlthf[e]: Exchange of 5,10-Methylenetetrahydrofolate | 5,10-methylene-THF [extracellular] <-> 5,10-methylene-THF [boundary] | several | - | - | -
EX_ppp9[e]: Exchange of Protoporphyrin | protoporphyrin [extracellular] <-> protoporphyrin [boundary] | several | - | - | -
EX_CE2705[e]: Exchange of Quinonoid Dihydrobiopterin | quinonoid dihydrobiopterin [extracellular] <-> quinonoid dihydrobiopterin [boundary] | several | - | - | -
EX_selmeth[e]: Exchange of Selenomethionine | selenomethionine [extracellular] <-> selenomethionine [boundary] | several | - | - | -
EX_N1aspmd[e]: Exchange of N(1)-Acetylspermidine | N1-acetylspermidine [extracellular] <-> N1-acetylspermidine [boundary] | several | - | - | -
EX_1a25dhvitd3[e]: Exchange of Calcitriol | calcitriol [extracellular] <-> calcitriol [boundary] | several | - | - | -
EX_coke[e]: Exchange of Cocaine | cocaine [extracellular] <-> cocaine [boundary] | several | - | - | -
EX_dopa4glcur[e]: Exchange of Dopamine 4-O-Glucuronide | Dopamine-4-O-Glucuronide [extracellular] <-> Dopamine-4-O-Glucuronide [boundary] | several | - | - | -
EX_dopa3glcur[e]: Exchange of Dopamine 3-O-Glucuronide | Dopamine-3-O-Glucuronide [extracellular] <-> Dopamine-3-O-Glucuronide [boundary] | several | - | - | -
EX_CE5025[e]: Exchange of 5-S-Glutathionyl-Dopamine | 5-S-glutathionyl-dopamine [extracellular] <-> 5-S-glutathionyl-dopamine [boundary] | several | - | - | -
EX_gd3_hs[e]: Exchange/Demand Reaction | GD3 [extracellular] <-> GD3 [boundary] | several | - | - | -
EX_gluside_hs[e]: Exchange/Demand Reaction | glucosylceramide pool [extracellular] <-> glucosylceramide pool [boundary] | several | - | - | -
EX_gm3_hs[e]: Exchange/Demand Reaction | GM3 [extracellular] <-> GM3 [boundary] | several | - | - | -
EX_gd2_hs[e]: Exchange of Gd2 | GD2 [extracellular] <-> GD2 [boundary] | several | - | - | -
EX_gd1a_hs[e]: Exchange of Gd1A | GD1a [extracellular] <-> GD1a [boundary] | several | - | - | -
EX_12dhchol[e]: EX_12dhchol(e) | 12-Dehydrocholic acid; 12-Oxodeoxycholic acid; 12oxo-3alpha,7alpha-Dihydroxy-5beta-cholan-24-oic acid [extracellular] <-> 12-Dehydrocholic acid; 12-Oxodeoxycholic acid; 12oxo-3alpha,7alpha-Dihydroxy-5beta-cholan-24-oic acid [boundary] | several | - | - | -
EX_3dhcdchol[e]: EX_3dhcdchol(e) | 3-Dehydrochenodeoxychollyc acid; 7oxo-3alpha-hydroxy-5beta-cholan-24-oic acid [extracellular] <-> 3-Dehydrochenodeoxychollyc acid; 7oxo-3alpha-hydroxy-5beta-cholan-24-oic acid [boundary] | several | - | - | -
EX_3dhchol[e]: EX_3dhchol(e) | 3-Dehydrocholic acid; 3oxo-7alpha,12alpha-Dihydroxy-5beta-cholan-24-oic acid [extracellular] <-> 3-Dehydrocholic acid; 3oxo-7alpha,12alpha-Dihydroxy-5beta-cholan-24-oic acid [boundary] | several | - | - | -
EX_3dhdchol[e]: EX_3dhdchol(e) | 3-dehydro-Deoxycholate [extracellular] <-> 3-dehydro-Deoxycholate [boundary] | several | - | - | -
EX_3dhlchol[e]: EX_3dhlchol(e) | 3-dehydro-Lithocholate [extracellular] <-> 3-dehydro-Lithocholate [boundary] | several | - | - | -
EX_7dhcdchol[e]: EX_7dhcdchol(e) | 7-Dehydrochenodeoxycholic acid; 7oxo-3alpha-hydroxy-5beta-cholan-24-oic acid [extracellular] <-> 7-Dehydrochenodeoxycholic acid; 7oxo-3alpha-hydroxy-5beta-cholan-24-oic acid [boundary] | several | - | - | -
EX_7dhchol[e]: EX_7dhchol(e) | 7-Dehydrocholic acid; 7-Oxodeoxycholic acid; 7oxo-3alpha,12alpha-Dihydroxy-5beta-cholan-24-oic acid [extracellular] <-> 7-Dehydrocholic acid; 7-Oxodeoxycholic acid; 7oxo-3alpha,12alpha-Dihydroxy-5beta-cholan-24-oic acid [boundary] | several | - | - | -
EX_ca24g[e]: EX_ca24g(e) | Cholic acid-24glucuronide, CA-24G [extracellular] <-> Cholic acid-24glucuronide, CA-24G [boundary] | several | - | - | -
EX_ca3s[e]: EX_ca3s(e) | Cholic acid 3-sulfate [extracellular] <-> Cholic acid 3-sulfate [boundary] | several | - | - | -
EX_cdca24g[e]: EX_cdca24g(e) | Chenodeoxycholic acid-24glucuronide, CDCA-24G [extracellular] <-> Chenodeoxycholic acid-24glucuronide, CDCA-24G [boundary] | several | - | - | -
EX_cdca3g[e]: EX_cdca3g(e) | Chenodeoxycholic acid-3glucuronide, CDCA-3G [extracellular] <-> Chenodeoxycholic acid-3glucuronide, CDCA-3G [boundary] | several | - | - | -
EX_coprost[e]: EX_coprost(e) | Coprostanol [extracellular] <-> Coprostanol [boundary] | several | - | - | -
EX_dca24g[e]: EX_dca24g(e) | Deoxycholic acid-24glucuronide, CDA-24G [extracellular] <-> Deoxycholic acid-24glucuronide, CDA-24G [boundary] | several | - | - | -
EX_dca3g[e]: EX_dca3g(e) | Deoxycholic acid-3glucuronide, CDA-3G [extracellular] <-> Deoxycholic acid-3glucuronide, CDA-3G [boundary] | several | - | - | -
EX_dca3s[e]: EX_dca3s(e) | Deoxycholic acid 3-sulfate [extracellular] <-> Deoxycholic acid 3-sulfate [boundary] | several | - | - | -
EX_gca3s[e]: EX_gca3s(e) | Glycocholic acid 3-sulfate [extracellular] <-> Glycocholic acid 3-sulfate [boundary] | several | - | - | -
EX_gcdca3s[e]: EX_gcdca3s(e) | Glycochenodeoxycholic acid 3-sulfate [extracellular] <-> Glycochenodeoxycholic acid 3-sulfate [boundary] | several | - | - | -
EX_gdca3s[e]: EX_gdca3s(e) | Glycodeoxycholic acid 3-sulfate [extracellular] <-> Glycodeoxycholic acid 3-sulfate [boundary] | several | - | - | -
EX_gudca3s[e]: EX_gudca3s(e) | Glycoursodeoxycholic acid 3-sulfate [extracellular] <-> Glycoursodeoxycholic acid 3-sulfate [boundary] | several | - | - | -
EX_hca24g[e]: EX_hca24g(e) | Hyocholic acid-24glucuronide, HCA-24G [extracellular] <-> Hyocholic acid-24glucuronide, HCA-24G [boundary] | several | - | - | -
EX_hca6g[e]: EX_hca6g(e) | Hyocholic acid-6glucuronide, HCA-6G [extracellular] <-> Hyocholic acid-6glucuronide, HCA-6G [boundary] | several | - | - | -
EX_hdca24g[e]: EX_hdca24g(e) | Hyodeoxycholic acid-24glucuronide, HDCA-24G [extracellular] <-> Hyodeoxycholic acid-24glucuronide, HDCA-24G [boundary] | several | - | - | -
EX_hdca6g[e]: EX_hdca6g(e) | Hyodeoxycholic acid-6glucuronide, HDCA-6G [extracellular] <-> Hyodeoxycholic acid-6glucuronide, HDCA-6G [boundary] | several | - | - | -
EX_hyochol[e]: EX_hyochol(e) | Hyocholic acid; gamma-Muricholate [extracellular] <-> Hyocholic acid; gamma-Muricholate [boundary] | several | - | - | -
EX_icdchol[e]: EX_icdchol(e) | Isochenodeoxycholic acid; 3beta,7alpha-Dihydroxy-5beta-cholanic acid [extracellular] <-> Isochenodeoxycholic acid; 3beta,7alpha-Dihydroxy-5beta-cholanic acid [boundary] | several | - | - | -
EX_isochol[e]: EX_isochol(e) | Isochenodeoxycholic acid; 3beta,7alpha,12alpha-Trihydroxy-5beta-cholanic acid [extracellular] <-> Isochenodeoxycholic acid; 3beta,7alpha,12alpha-Trihydroxy-5beta-cholanic acid [boundary] | several | - | - | -
EX_lca24g[e]: EX_lca24g(e) | Lithocholic acid-24glucuronide, CDCA-24G [extracellular] <-> Lithocholic acid-24glucuronide, CDCA-24G [boundary] | several | - | - | -
EX_lca3g[e]: EX_lca3g(e) | Lithocholic acid-3glucuronide, CDCA-3G [extracellular] <-> Lithocholic acid-3glucuronide, CDCA-3G [boundary] | several | - | - | -
EX_lca3s[e]: EX_lca3s(e) | Lithocholic acid 3-sulfate [extracellular] <-> Lithocholic acid 3-sulfate [boundary] | several | - | - | -
EX_tca3s[e]: EX_tca3s(e) | Taurocholic acid 3-sulfate [extracellular] <-> Taurocholic acid 3-sulfate [boundary] | several | - | - | -
EX_tcdca3s[e]: EX_tcdca3s(e) | Taurochenodeoxycholic acid 3-sulfate [extracellular] <-> Taurochenodeoxycholic acid 3-sulfate [boundary] | several | - | - | -
EX_tdca3s[e]: EX_tdca3s(e) | Taurodeoxycholic acid 3-sulfate [extracellular] <-> Taurodeoxycholic acid 3-sulfate [boundary] | several | - | - | -
EX_thyochol[e]: EX_thyochol(e) | Taurohyocholic acid; N-(3alpha,6alpha,7alpha-Trihydroxy-5beta-cholan-24-oyl)taurine [extracellular] <-> Taurohyocholic acid; N-(3alpha,6alpha,7alpha-Trihydroxy-5beta-cholan-24-oyl)taurine [boundary] | several | - | - | -
EX_tudca3s[e]: EX_tudca3s(e) | Tauroursodeoxycholic acid 3-sulfate [extracellular] <-> Tauroursodeoxycholic acid 3-sulfate [boundary] | several | - | - | -
EX_uchol[e]: EX_uchol(e) | Ursocholic acid; 3alpha,7beta,12alpha-Trihydroxy-5beta-cholan-24-oic acid; 3alpha,7beta,12alpha-Trihydroxy-5beta-cholanic acid; 7beta-Hydroxyisocholic acid; 7-Epicholic acid [extracellular] <-> Ursocholic acid; 3alpha,7beta,12alpha-Trihydroxy-5beta-cholan-24-oic acid; 3alpha,7beta,12alpha-Trihydroxy-5beta-cholanic acid; 7beta-Hydroxyisocholic acid; 7-Epicholic acid [boundary] | several | - | - | -
EX_udca3s[e]: EX_udca3s(e) | Ursodeoxycholic acid 3-sulfate [extracellular] <-> Ursodeoxycholic acid 3-sulfate [boundary] | several | - | - | -
EX_2hatvacid[e]: exchange reaction for 2-hydroxy-atorvastatin-acid in portal blood | 2-hydroxy-atorvastatin-acid / ortho-hydroxy-atorvastatin acid [extracellular] <-> 2-hydroxy-atorvastatin-acid / ortho-hydroxy-atorvastatin acid [boundary] | several | - | - | -
EX_2hatvlac[e]: exchange reaction for 2-hydroxy-atorvastatin-lactone in portal blood | 2-hydroxy-atorvastatin-lactone / ortho-hydroxy-atorvastatin lactone [extracellular] <-> 2-hydroxy-atorvastatin-lactone / ortho-hydroxy-atorvastatin lactone [boundary] | several | - | - | -
EX_35dhpvs[e]: exchange reaction for 3-alpha-5-beta-dihydroxy pravastatin in portal blood | 3'-alpha,5'beta-dihydroxy-pravastatin / 3'-alpha5'beta6'beta-trihydroxy pravastatin [extracellular] <-> 3'-alpha,5'beta-dihydroxy-pravastatin / 3'-alpha5'beta6'beta-trihydroxy pravastatin [boundary] | several | - | - | -
EX_3hpvs[e]: exchange reaction for 3-hydroxy pravastatin in portal blood | 3'-S-hydroxy-pravastatin [extracellular] <-> 3'-S-hydroxy-pravastatin [boundary] | several | - | - | -
EX_3hpvstet[e]: exchange reaction of 3-S-hydroxy-pravastatin-tetranor in hepatic vein | 3'-S-hydroxy-pravastatin-tetranor [extracellular] <-> 3'-S-hydroxy-pravastatin-tetranor [boundary] | several | - | - | -
EX_3ispvs[e]: exchange reaction for 3-alpha-iso-pravastatin in portal blood | 3-alpha-iso-pravastatin [extracellular] <-> 3-alpha-iso-pravastatin [boundary] | several | - | - | -
EX_4hatvacid[e]: exchange reaction for 4-hydroxy-atorvastatin-acid in portal blood | 4-hydroxy-atorvastatin-acid / para-hydroxy-atorvastatin acid [extracellular] <-> 4-hydroxy-atorvastatin-acid / para-hydroxy-atorvastatin acid [boundary] | several | - | - | -
EX_4hatvlac[e]: exchange reaction for 4-hydroxy-atorvastatin-lactone in portal blood | 4-hydroxy-atorvastatin-lactone / para-hydroxy-atorvastatin lactone [extracellular] <-> 4-hydroxy-atorvastatin-lactone / para-hydroxy-atorvastatin lactone [boundary] | several | - | - | -
EX_56dhpvs[e]: exchange reaction of 3-keto-5,6,-dihydroxy-pravastatin in hepatic vein | 3-keto-5,6,-dihydroxy-pravastatin [extracellular] <-> 3-keto-5,6,-dihydroxy-pravastatin [boundary] | several | - | - | -
EX_56eppvs[e]: exchange reaction of 5,6-epoxy-3-alpha-iso-pravastatin in hepatic vein | 5,6-epoxy-3-alpha-iso-pravastatin [extracellular] <-> 5,6-epoxy-3-alpha-iso-pravastatin [boundary] | several | - | - | -
EX_6epvs[e]: exchange reaction for 6-epi-pravastatin in portal blood | 6-epipravastatin [extracellular] <-> 6-epipravastatin [boundary] | several | - | - | -
EX_7hpvs[e]: exchange reaction of 7-hydroxy-3-alpha-iso-pravastatin in hepatic vein | 7-hydroxy-3-alpha-iso-pravastatin [extracellular] <-> 7-hydroxy-3-alpha-iso-pravastatin [boundary] | several | - | - | -
EX_acmp[e]: exchange reaction for acetaminophen in small intestinal lumen | acetaminophen/paracetamol [extracellular] <-> acetaminophen/paracetamol [boundary] | several | - | - | -
EX_acmpglu[e]: exchange reaction for acetaminophen-glucuronide-conjugate in portal blood | Acetaminophen glucuronide [extracellular] <-> Acetaminophen glucuronide [boundary] | several | - | - | -
EX_acmpglut[e]: exchange reaction for acetaminophen-glutathione-conjugate in intestinal lumen | acetaminophen-glutathione-conjugate [extracellular] <-> acetaminophen-glutathione-conjugate [boundary] | several | - | - | -
EX_allop[e]: exchange reaction for allopurinol in intestinal lumen | allopurinol [extracellular] <-> allopurinol [boundary] | several | - | - | -
EX_atvacid[e]: exchange reaction for atorvastatin in intestinal lumen | atorvastatin-acid [extracellular] <-> atorvastatin-acid [boundary] | several | - | - | -
EX_atvlac[e]: exchange reaction for atorvastatin-lactone in portal blood | atorvastatin-lactone [extracellular] <-> atorvastatin-lactone [boundary] | several | - | - | -
EX_crvs[e]: exchange reaction for cerivastatin in intestinal lumen | cerivastatin [extracellular] <-> cerivastatin [boundary] | several | - | - | -
EX_crvsm1[e]: exchange reaction for cerivastatin-M1 in hepatic vein | cerivastatin-M1 [extracellular] <-> cerivastatin-M1 [boundary] | several | - | - | -
EX_crvsm23[e]: exchange reaction for cerivastatin-M23 in hepatic vein | cerivastatin-M23 [extracellular] <-> cerivastatin-M23 [boundary] | several | - | - | -
EX_crvsm24[e]: exchange reaction for cerivastatin-M24 in hepatic vein | cerivastatin-M24 [extracellular] <-> cerivastatin-M24 [boundary] | several | - | - | -
EX_csa[e]: exchange reaction for cyclosporine in intestinal lumen | cyclosporine [extracellular] <-> cyclosporine [boundary] | several | - | - | -
EX_dspvs[e]: exchange reaction of desacyl dehydro-pravastatin in hepatic vein | desacyl dehydro-pravastatin [extracellular] <-> desacyl dehydro-pravastatin [boundary] | several | - | - | -
EX_fvs[e]: exchange reaction for fluvastatin in intestinal lumen | fluvastatin [extracellular] <-> fluvastatin [boundary] | several | - | - | -
EX_ibup_R[e]: exchange reaction for ibuprofen_R in intestinal lumen | ibuprofen-R [extracellular] <-> ibuprofen-R [boundary] | several | - | - | -
EX_lstn[e]: exchange reaction for losartan in intestinal lumen | Losartan [extracellular] <-> Losartan [boundary] | several | - | - | -
EX_lvst[e]: exchange reaction for lovastatin in intestinal lumen | lovastatin lactone form [extracellular] <-> lovastatin lactone form [boundary] | several | - | - | -
EX_mdz[e]: exchange reaction for midazolam in intestinal lumen | Midazolam [extracellular] <-> Midazolam [boundary] | several | - | - | -
EX_meracmp[e]: exchange reaction for acetaminophen-mercapturate-conjugate in portal blood | acetaminophen-mercapturate-conjugate/N-acetyl-cysteine-acetaminophen [extracellular] <-> acetaminophen-mercapturate-conjugate/N-acetyl-cysteine-acetaminophen [boundary] | several | - | - | -
EX_ndersv[e]: exchange reaction for N-desmethyl-rosuvastatin in bile | N-desmethyl-rosuvastatin [extracellular] <-> N-desmethyl-rosuvastatin [boundary] | several | - | - | -
EX_nfdac[e]: exchange reaction of acid metabolite of nifedipine in portal vein | acid metabolite of nifedipine [extracellular] <-> acid metabolite of nifedipine [boundary] | several | - | - | -
EX_ptvst[e]: exchange reaction for pitavastatin in intestinal lumen | pitavastatin [extracellular] <-> pitavastatin [boundary] | several | - | - | -
EX_pvs[e]: exchange reaction for pravastatin in intestinal lumen | pravastatin [extracellular] <-> pravastatin [boundary] | several | - | - | -
EX_pvsgluc[e]: exchange reaction of pravastatin glucuronide in hepatic vein | pravastatin glucuronide [extracellular] <-> pravastatin glucuronide [boundary] | several | - | - | -
EX_rsv[e]: exchange reaction for rosuvastatin in intestinal lumen | rosuvastatin [extracellular] <-> rosuvastatin [boundary] | several | - | - | -
EX_rsvlac[e]: exchange reaction for rosuvastatin-5S-lactone in bile | rosuvastatin-5S-lactone [extracellular] <-> rosuvastatin-5S-lactone [boundary] | several | - | - | -
EX_smv[e]: exchange reaction for simvastatin in intestinal lumen | simvastatin lactone form [extracellular] <-> simvastatin lactone form [boundary] | several | - | - | -
EX_sulpacmp[e]: exchange reaction for acetaminophen-sulphate in hepatic vein | sulphate-conjugate-acetaminophen [extracellular] <-> sulphate-conjugate-acetaminophen [boundary] | several | - | - | -
EX_tacr[e]: exchange reaction for tacrolimus in intestinal lumen | Tacrolimus [extracellular] <-> Tacrolimus [boundary] | several | - | - | -
EX_tripvs[e]: exchange reaction of triol metabolite of pravastatin in hepatic vein | triol metabolite of pravastatin [extracellular] <-> triol metabolite of pravastatin [boundary] | several | - | - | -
EX_M02956[e] | TAG-chylomicron pool [extracellular] <-> TAG-chylomicron pool [boundary] | several | - | - | -
EX_M00234[e] | 1,2-diacylglycerol-chylomicron pool [extracellular] <-> 1,2-diacylglycerol-chylomicron pool [boundary] | several | - | - | -
EX_M01807[e] | fatty acid-chylomicron pool [extracellular] <-> fatty acid-chylomicron pool [boundary] | several | - | - | -
EX_M00503[e] | 1-acylglycerol-chylomicron pool [extracellular] <-> 1-acylglycerol-chylomicron pool [boundary] | several | - | - | -
EX_M00510[e] | 1-acylglycerol-VLDL pool [extracellular] <-> 1-acylglycerol-VLDL pool [boundary] | several | - | - | -
EX_M00003[e] | (10Z)-heptadecenoic acid [extracellular] <-> (10Z)-heptadecenoic acid [boundary] | several | - | - | -
EX_M00008[e] | (11Z,14Z)-eicosadienoic acid [extracellular] <-> (11Z,14Z)-eicosadienoic acid [boundary] | several | - | - | -
EX_M00010[e] | (11Z,14Z,17Z)-eicosatrienoic acid [extracellular] <-> (11Z,14Z,17Z)-eicosatrienoic acid [boundary] | several | - | - | -
EX_M00017[e] | (13Z)-eicosenoic acid [extracellular] <-> (13Z)-eicosenoic acid [boundary] | several | - | - | -
EX_M00019[e] | (13Z)-octadecenoic acid [extracellular] <-> (13Z)-octadecenoic acid [boundary] | several | - | - | -
EX_M00021[e] | (13Z,16Z)-docosadienoic acid [extracellular] <-> (13Z,16Z)-docosadienoic acid [boundary] | several | - | - | -
EX_M00115[e] | (7Z)-octadecenoic acid [extracellular] <-> (7Z)-octadecenoic acid [boundary] | several | - | - | -
EX_M00117[e] | (7Z)-tetradecenoic acid [extracellular] <-> (7Z)-tetradecenoic acid [boundary] | several | - | - | -
EX_M00260[e] | 10,13,16,19-docosatetraenoic acid [extracellular] <-> 10,13,16,19-docosatetraenoic acid [boundary] | several | - | - | -
EX_M00265[e] | 10,13,16-docosatriynoic acid [extracellular] <-> 10,13,16-docosatriynoic acid [boundary] | several | - | - | -
EX_M00315[e] | 12,15,18,21-tetracosatetraenoic acid [extracellular] <-> 12,15,18,21-tetracosatetraenoic acid [boundary] | several | - | - | -
EX_M00341[e] | 13,16,19-docosatrienoic acid [extracellular] <-> 13,16,19-docosatrienoic acid [boundary] | several | - | - | -
EX_M01197[e] | 7-palmitoleic acid [extracellular] <-> 7-palmitoleic acid [boundary] | several | - | - | -
EX_M01207[e] | 8,11-eicosadienoic acid [extracellular] <-> 8,11-eicosadienoic acid [boundary] | several | - | - | -
EX_M01235[e] | 9-eicosenoic acid [extracellular] <-> 9-eicosenoic acid [boundary] | several | - | - | -
EX_M01238[e] | 9-heptadecylenic acid [extracellular] <-> 9-heptadecylenic acid [boundary] | several | - | - | -
EX_M01582[e] | cis-cetoleic acid [extracellular] <-> cis-cetoleic acid [boundary] | several | - | - | -
EX_M02053[e] | henicosanoic acid [extracellular] <-> henicosanoic acid [boundary] | several | - | - | -
EX_M02457[e] | mead acid [extracellular] <-> mead acid [boundary] | several | - | - | -
EX_M02613[e] | nonadecylic acid [extracellular] <-> nonadecylic acid [boundary] | several | - | - | -
EX_M02745[e] | physeteric acid [extracellular] <-> physeteric acid [boundary] | several | - | - | -
EX_M03045[e] | tricosanoic acid [extracellular] <-> tricosanoic acid [boundary] | several | - | - | -
EX_M03051[e] | tridecylic acid [extracellular] <-> tridecylic acid [boundary] | several | - | - | -
EX_M03153[e] | ximenic acid [extracellular] <-> ximenic acid [boundary] | several | - | - | -
EX_h2co3[e] | carbonate [extracellular] <-> carbonate [boundary] | several | - | - | -
EX_M02446[e] | maltoheptaose [extracellular] <-> maltoheptaose [boundary] | several | - | - | -
EX_M02447[e] | maltohexaose [extracellular] <-> maltohexaose [boundary] | several | - | - | -
EX_M02449[e] | maltopentaose [extracellular] <-> maltopentaose [boundary] | several | - | - | -
EX_M02451[e] | maltotetraose [extracellular] <-> maltotetraose [boundary] | several | - | - | -
EX_M02035[e] | guanidine [extracellular] <-> guanidine [boundary] | several | - | - | -
HMR_10024 | biomass [extracellular] <-> biomass [boundary] | several | - | - | -
HMR_10026: Exchange of chenodiol | chenodiol [extracellular] <-> chenodiol [boundary] | several | - | - | -
HMR_10027: Exchange of LacCer pool | LacCer pool [extracellular] <-> LacCer pool [boundary] | several | - | - | -
HMR_10047: 1,2-diacylglycerol-LD-PC pool exchange | 1,2-diacylglycerol-LD-PC pool [extracellular] <-> 1,2-diacylglycerol-LD-PC pool [boundary] | several | - | - | -